One subsystem of 1407463.3 (emmamglass/PATHGENN), a genome-scale metabolic model of Helicobacter pylori BM012S: 42 reactions and 33 genes.
The model file names no subsystems; reactions are grouped by the subsystem or pathway that their identifiers have in BiGG, VMH, KEGG or MetaCyc, so a group may be only a fragment of its pathway.
Gene identifiers with a prefix, such as hpa:HPAG1_0192, appear to be sequence matches in KEGG and can belong to other species.

reaction | equation | compartment | EC | gene rule | PMID
ATP:UDP phosphotransferase | UDP + ATP <-> UTP + ADP | cytosol | 2.7.4.6 | hpa:HPAG1_0192 | -
CTP aminohydrolase | H2O + CTP + H+ <-> NH3 + UTP | cytosol | 3.5.4.13 | heo:C694_01890 | -
CTP synthase | H2O + ATP + L-Glutamine + UTP -> ADP + Phosphate + L-Glutamate + CTP + 2 H+ | cytosol | 6.3.4.2 | heb:U063_1305 or hhm:BN341_18130 | -
ATP:CDP phosphotransferase | CDP + ATP <-> CTP + ADP | cytosol | 2.7.4.6 | hpa:HPAG1_0192 | -
Utp:Ammonia Ligase (Adp-Forming) | ATP + NH3 + UTP -> ADP + Phosphate + CTP + 2 H+ | cytosol | 6.3.4.2 | heb:U063_1305 or hhm:BN341_18130 | -
Atp:2'-Deoxy-5-Hydroxymethylcytidine-5'-Diphosphate Phosphotransferase | 2'-Deoxy-5-hydroxymethylcytidine-5'-diphosphate + ATP <-> 2'-Deoxy-5-hydroxymethylcytidine-5'-triphosphate + ADP | cytosol | 2.7.4.6 | hpa:HPAG1_0192 | -
5'-Nucleotidase (Dcmp) | dCMP + H2O -> Deoxycytidine + Phosphate | cytosol | 3.1.3.-, 3.1.3.5 | hsd:SD1D_2073 or tnr:Thena_1171 or heb:U063_0746 | -
Deoxycytidine aminohydrolase | H2O + H+ + Deoxycytidine <-> NH3 + Deoxyuridine | cytosol | 3.5.4.14, 3.5.4.5 | dau:Daud_2046 | -
deoxyuridine:orthophosphate 2-deoxy-D-ribosyltransferase | Deoxyuridine + Phosphate <-> Uracil + deoxyribose-1-phosphate | cytosol | 2.4.2.1, 2.4.2.23, 2.4.2.3 | heb:U063_0174 | -
ATP:deoxyuridine 5'-phosphotransferase | ATP + Deoxyuridine <-> ADP + H+ + dUMP | cytosol | 2.7.1.21 | - | -
5'-Nucleotidase (Dump) | dUMP + H2O -> Phosphate + Deoxyuridine | cytosol | 3.1.3.5 | hsd:SD1D_2073 or tnr:Thena_1171 or heb:U063_0746 | -
ATP:dUMP phosphotransferase | ATP + H+ + dUMP <-> ADP + dUDP | cytosol | 2.7.4.4, 2.7.4.9 | heb:U063_1496 | -
Dudp Phosphotransferase | dUDP + ATP <-> dUTP + ADP | cytosol | 2.7.4.6 | hpa:HPAG1_0192 | -
Dctp Deaminase | H2O + H+ + dCTP <-> NH3 + dUTP | cytosol | 3.5.4.13 | heo:C694_01890 | -
Dutp Pyrophosphatase | H2O + dUTP -> PPi + 2 H+ + dUMP | cytosol | 3.6.1.19, 3.6.1.23 | heb:U063_1168 or hhm:BN341_17700 | -
5,10-Methylenetetrahydrofolate,Nadph:Dump C-Methyltransferase | 5-10-Methylenetetrahydrofolate + dUMP + FADH2 <-> FAD + Tetrahydrofolate + dTMP | cytosol | 2.1.1.148 | heb:U063_1550 | -
5'-nucleotidase (dTMP) | dTMP + H2O -> Thymidine + Phosphate | cytosol | 3.1.3.35, 3.1.3.5 | hsd:SD1D_2073 or tnr:Thena_1171 or heb:U063_0746 | -
Thymidylate Kinase | ATP + H+ + dTMP <-> ADP + dTDP | cytosol | 2.7.4.12, 2.7.4.13, 2.7.4.9 | heb:U063_1496 | -
Dtdp Phosphotransferase | dTDP + ATP <-> TTP + ADP | cytosol | 2.7.4.6 | hpa:HPAG1_0192 | -
2'-Deoxyuridine 5'-diphosphate:oxidized-thioredoxin | UDP + trdrd <-> H2O + dUDP + trdox | cytosol | 1.17.4.1 | heb:U063_0984 or heb:U063_1405 | -
Thioredoxin Reductase (Nadph) | trdox + NADPH + H+ <-> trdrd + NADP | cytosol | 1.6.4.5, 1.8.1.9 | heb:U063_0187 or heb:U063_1129 or mhad:B586_16720 or tsh:Tsac_0928 | -
2'-Deoxycytidine diphosphate:oxidized-thioredoxin 2'-oxidoreductase | CDP + trdrd <-> H2O + dCDP + trdox | cytosol | 1.17.4.1 | heb:U063_0984 or heb:U063_1405 | -
Dcdp Phosphotransferase | dCDP + ATP <-> dCTP + ADP | cytosol | 2.7.4.6 | hpa:HPAG1_0192 | -
Cytidine-5'-Monophosphate Phosphohydrolase | H2O + CMP -> Cytidine + Phosphate | cytosol | 3.1.3.5, 3.1.3.91 | tnr:Thena_1171 or heb:U063_0746 | -
Cytidine Deaminase | H2O + H+ + Cytidine <-> NH3 + Uridine | cytosol | 3.5.4.5 | dau:Daud_2046 | -
ODCase | Orotidylic acid + H+ -> CO2 + UMP | cytosol | 4.1.1.23 | heb:U063_0005 | -
Rxnqt-4150 | H2O + UMP -> Uridine + Phosphate | cytosol | 3.1.3.5 | tnr:Thena_1171 or heb:U063_0746 | -
Ump Kinase | ATP + H+ + UMP <-> ADP + UDP | cytosol | 2.7.4.14, 2.7.4.22, 2.7.4.4 | hpa:HPAG1_0762 | -
OPRT | PPi + H+ + Orotidylic acid <-> Orotate + PRPP | cytosol | 2.4.2.10 | heb:U063_0349 | -
(S)-dihydroorotate:quinone oxidoreductase | Chinone + S-Dihydroorotate <-> Quinol + Orotate | cytosol | 1.3.5.2 | heb:U063_1216 | -
CARBPSYN-RXN | H2O + 2 ATP + L-Glutamine + H2CO3 -> Carbamoylphosphate + 2 ADP + Phosphate + L-Glutamate + 2 H+ | cytosol | 6.3.5.5 | heb:U063_0110 or haxi:HAALTHF_04080n or heb:U063_0757 | -
ASPCARBTRANS-RXN | L-Aspartate + Carbamoylphosphate -> N-Carbamoyl-L-aspartate + Phosphate + H+ | cytosol | 2.1.3.2 | heb:U063_1288 | -
Dihydroorotase | H+ + N-Carbamoyl-L-aspartate <-> S-Dihydroorotate + H2O | cytosol | 3.5.2.3 | heb:U063_0606 or heb:U063_0886 | -
5-Methylcytosine aminohydrolase | 5-Methylcytosine + H2O + H+ <-> Thymine + NH3 | cytosol | 3.5.4.1 | loki:Lokiarch_40350 | -
Cytosine aminohydrolase | Cytosine + H2O + H+ -> NH3 + Uracil | cytosol | 3.5.4.1 | loki:Lokiarch_40350 | -
Beta-ureidopropionase | 3-Ureidopropanoate + H2O + 2 H+ -> beta-Alanine + CO2 + NH3 | cytosol | 3.5.1.6 | hhe:HH_1352 | -
3-Ureidoisobutyrate amidohydrolase | 3-Ureidoisobutyrate + H2O + 2 H+ -> L-3-Amino-isobutyrate + CO2 + NH3 | cytosol | 3.5.1.6 | hhe:HH_1352 | -
3-Hydroxypropionate:Nadp+ Oxidoreductase | Hydracrylic acid + NADP <-> 3-Oxopropanoate + NADPH + H+ | cytosol | 1.1.1.-, 1.1.1.298 | heb:U063_1413 | -
2',3'-Cyclic UMP 3'-nucleotidohydrolase | 2',3'-Cyclic UMP + H2O <-> 3'-UMP + H+ | cytosol | 3.1.4.16 | heb:U063_0447 | -
3'-nucleotidase (3'-UMP) | H2O + 3'-UMP -> Phosphate + Uridine | cytosol | 3.1.3.6 | heb:U063_0447 | -
2',3'-Cyclic CMP 3'-nucleotidohydrolase | 2',3'-Cyclic CMP + H2O <-> 3'-CMP + H+ | cytosol | 3.1.4.16 | heb:U063_0447 | -
3'-nucleotidase (3'-cMP) | H2O + 3'-CMP -> Phosphate + Cytidine | cytosol | 3.1.3.6 | heb:U063_0447 | -

Genes: hpa:HPAG1_0192, heb:U063_0174, hsd:SD1D_2073, tnr:Thena_1171, heb:U063_0746, heo:C694_01890, heb:U063_0187, heb:U063_1129, mhad:B586_16720, tsh:Tsac_0928, heb:U063_1168, hhm:BN341_17700, heb:U063_1305, hhm:BN341_18130, heb:U063_0005, heb:U063_0349, heb:U063_0110, haxi:HAALTHF_04080n, heb:U063_0757, loki:Lokiarch_40350, hhe:HH_1352, heb:U063_1288, dau:Daud_2046, heb:U063_0606, heb:U063_0886, heb:U063_0984, heb:U063_1405, hpa:HPAG1_0762, heb:U063_1496, heb:U063_1413, heb:U063_1550, heb:U063_0447, heb:U063_1216

Subsystem: Pyrimidine metabolism